# Metabolic pathways - Gracilinanus agilis (agile gracile opossum) (part 2 of 15)
KEGG pathway gas01100
Organism: Gracilinanus agilis (agile gracile opossum) (Eukaryotes > Animals > Mammals > Didelphimorphia)
Genes are placed on KEGG's reference pathway by orthology. The organism may not use every step.

[Citrate cycle (TCA cycle, Krebs cycle) (module M00009, complete in this genome)]
Step 2: Citrate <=> Isocitrate. Citrate <=> cis-Aconitate + H2O (R01325, EC 4.2.1.3). Catalysed by aconitate hydratase: ACO1 (123234619), ACO2 (123249163). Then: Isocitrate <=> cis-Aconitate + H2O (R01900, EC 4.2.1.3). Catalysed by aconitate hydratase: ACO1, ACO2. Alternatively: Citrate <=> Isocitrate (R01324, EC 4.2.1.3). Catalysed by aconitate hydratase: ACO1, ACO2.
Step 3: Isocitrate <=> 2-Oxoglutarate. Isocitrate + NADP+ <=> Oxalosuccinate + NADPH + H+ (R01899, EC 1.1.1.42). Catalysed by isocitrate dehydrogenase: IDH2 (123238100), IDH1 (123242716). Then: Oxalosuccinate <=> 2-Oxoglutarate + CO2 (R00268, EC 1.1.1.42). Catalysed by isocitrate dehydrogenase: IDH2, IDH1. Alternatively: Isocitrate + NADP+ <=> 2-Oxoglutarate + CO2 + NADPH + H+ (R00267, EC 1.1.1.42). Catalysed by isocitrate dehydrogenase: IDH2, IDH1. Alternatively: Isocitrate + NAD+ <=> 2-Oxoglutarate + CO2 + NADH + H+ (R00709, EC 1.1.1.41). Catalysed by isocitrate dehydrogenase (NAD+): IDH3A (123233008), 123249969, IDH3B (123252915), IDH3G (123253759).
Step 4: 2-Oxoglutarate + Enzyme N6-(lipoyl)lysine => [Dihydrolipoyllysine-residue succinyltransferase] S-succinyldihydrolipoyllysine. 2-Oxoglutarate + Thiamin diphosphate <=> 3-Carboxy-1-hydroxypropyl-ThPP + CO2 (R00621, EC 1.2.4.2). Catalysed by 2-oxoglutarate dehydrogenase E1 component: OGDHL (123236370), OGDH (123237108). Then: 3-Carboxy-1-hydroxypropyl-ThPP + Enzyme N6-(lipoyl)lysine <=> [Dihydrolipoyllysine-residue succinyltransferase] S-succinyldihydrolipoyllysine + Thiamin diphosphate (R03316, EC 1.2.4.2). Catalysed by 2-oxoglutarate dehydrogenase E1 component: OGDHL, OGDH. Alternatively: 2-Oxoglutarate + Enzyme N6-(lipoyl)lysine <=> [Dihydrolipoyllysine-residue succinyltransferase] S-succinyldihydrolipoyllysine + CO2 (R01700, EC 1.2.4.2). Catalysed by 2-oxoglutarate dehydrogenase E1 component: OGDHL, OGDH.
Step 5: [Dihydrolipoyllysine-residue succinyltransferase] S-succinyldihydrolipoyllysine => Succinyl-CoA + Enzyme N6-(dihydrolipoyl)lysine. Succinyl-CoA + Enzyme N6-(dihydrolipoyl)lysine <=> CoA + [Dihydrolipoyllysine-residue succinyltransferase] S-succinyldihydrolipoyllysine (R02570, EC 2.3.1.61). Catalysed by 2-oxoglutarate dehydrogenase E2 component (dihydrolipoamide succinyltransferase): DLST (123237801).
Step 6: Enzyme N6-(dihydrolipoyl)lysine <=> Enzyme N6-(lipoyl)lysine. Enzyme N6-(dihydrolipoyl)lysine + NAD+ <=> Enzyme N6-(lipoyl)lysine + NADH + H+ (R07618, EC 1.8.1.4). Catalysed by dihydrolipoyl dehydrogenase: DLD (123249487).
Step 7: Succinyl-CoA <=> Succinate. GTP + Succinate + CoA <=> GDP + Orthophosphate + Succinyl-CoA (R00432, EC 6.2.1.4). Catalysed by succinyl-CoA synthetase alpha subunit: SUCLG1 (123236672); succinyl-CoA synthetase beta subunit: SUCLA2 (123240548), SUCLG2 (123246992). Alternatively: ITP + Succinate + CoA <=> IDP + Orthophosphate + Succinyl-CoA (R00727, EC 6.2.1.4). Catalysed by succinyl-CoA synthetase alpha subunit: SUCLG1; succinyl-CoA synthetase beta subunit: SUCLA2, SUCLG2.
Step 8: Succinate <=> Fumarate. Quinone + Succinate <=> Hydroquinone + Fumarate (R02164, EC 1.3.5.1). Catalysed by succinate dehydrogenase (ubiquinone) flavoprotein subunit: SDHA (123237888); succinate dehydrogenase (ubiquinone) iron-sulfur subunit: SDHB (123240343); succinate dehydrogenase (ubiquinone) cytochrome b560 subunit: SDHC (123243854); succinate dehydrogenase (ubiquinone) membrane anchor subunit: SDHD (123241899).
Step 9: Fumarate <=> (S)-Malate. (S)-Malate <=> Fumarate + H2O (R01082, EC 4.2.1.2). Catalysed by fumarate hydratase, class II: FH (123247792).
Step 10: (S)-Malate <=> Oxaloacetate. (S)-Malate + NAD+ <=> Oxaloacetate + NADH + H+ (R00342, EC 1.1.1.37). Catalysed by malate dehydrogenase: MDH1 (123236881); malate dehydrogenase: MDH2 (123247524).

[Pentose phosphate pathway (Pentose phosphate cycle) (module M00004, complete in this genome)]
Step 1: beta-D-Glucose 6-phosphate <=> D-Glucono-1,5-lactone 6-phosphate. beta-D-Glucose 6-phosphate + NADP+ <=> D-Glucono-1,5-lactone 6-phosphate + NADPH + H+ (R02736, EC 1.1.1.363, 1.1.1.49). Catalysed by glucose-6-phosphate 1-dehydrogenase: G6PD (123253781); hexose-6-phosphate dehydrogenase: H6PD (123240955), 123253917. Alternatively: beta-D-Glucose 6-phosphate + NAD+ <=> D-Glucono-1,5-lactone 6-phosphate + NADH + H+ (R10907, EC 1.1.1.363). Catalysed by glucose-6-phosphate 1-dehydrogenase: G6PD.
Step 2: D-Glucono-1,5-lactone 6-phosphate <=> 6-Phospho-D-gluconate. D-Glucono-1,5-lactone 6-phosphate + H2O <=> 6-Phospho-D-gluconate (R02035, EC 3.1.1.31). Catalysed by 6-phosphogluconolactonase: PGLS (123242197); hexose-6-phosphate dehydrogenase: H6PD, 123253917.
Step 3: 6-Phospho-D-gluconate <=> D-Ribulose 5-phosphate. 6-Phospho-D-gluconate + NADP+ <=> D-Ribulose 5-phosphate + CO2 + NADPH + H+ (R01528, EC 1.1.1.44). Catalysed by 6-phosphogluconate dehydrogenase: PGD (123243089). Alternatively: 6-Phospho-D-gluconate + NAD+ <=> D-Ribulose 5-phosphate + CO2 + NADH + H+ (R10221, EC 1.1.1.343). Catalysed by 6-phosphogluconate dehydrogenase: PGD.
Step 4: D-Ribulose 5-phosphate <=> D-Xylulose 5-phosphate (R01529, EC 5.1.3.1). Catalysed by ribulose-phosphate 3-epimerase: RPE (123242720), 123244543, 123252255.
Step 5: From the product of step 3: D-Ribulose 5-phosphate <=> D-Ribose 5-phosphate. D-Ribose 5-phosphate <=> D-Ribulose 5-phosphate (R01056, EC 5.3.1.6). Catalysed by ribose 5-phosphate isomerase A: RPIA (123234533).
Step 6: D-Ribose 5-phosphate + D-Xylulose 5-phosphate <=> Sedoheptulose 7-phosphate + D-Glyceraldehyde 3-phosphate. Sedoheptulose 7-phosphate + D-Glyceraldehyde 3-phosphate <=> D-Ribose 5-phosphate + D-Xylulose 5-phosphate (R01641, EC 2.2.1.1). Catalysed by transketolase: TKT (123250955), TKTL1 (123253751).
Step 7: Sedoheptulose 7-phosphate + D-Glyceraldehyde 3-phosphate <=> D-Erythrose 4-phosphate + D-Fructose 6-phosphate (R08575, EC 2.2.1.2). Catalysed by transaldolase: TALDO1 (123255872).
Step 8: D-Erythrose 4-phosphate + D-Xylulose 5-phosphate <=> D-Fructose 6-phosphate + D-Glyceraldehyde 3-phosphate. D-Fructose 6-phosphate + D-Glyceraldehyde 3-phosphate <=> D-Erythrose 4-phosphate + D-Xylulose 5-phosphate (R01067, EC 2.2.1.1). Catalysed by transketolase: TKT, TKTL1.
Step 9: D-Fructose 6-phosphate <=> alpha-D-Glucose 6-phosphate. alpha-D-Glucose 6-phosphate <=> D-Fructose 6-phosphate (R13199, EC 5.3.1.9). Catalysed by glucose-6-phosphate isomerase: GPI (123237341).
Step 10: alpha-D-Glucose 6-phosphate <=> beta-D-Glucose 6-phosphate (R02739, EC 5.3.1.9). Catalysed by glucose-6-phosphate isomerase: GPI.

[Glycolysis (Embden-Meyerhof pathway), glucose => pyruvate (module M00001, complete in this genome)]
Step 1: alpha-D-Glucose <=> alpha-D-Glucose 6-phosphate. ATP + alpha-D-Glucose <=> ADP + alpha-D-Glucose 6-phosphate (R01786, EC 2.7.1.1, 2.7.1.2). Catalysed by hexokinase: HK1 (123233019), 123234410, HK3 (123235495), HK2 (123236995); glucokinase: GCK (123235027). Alternatively: alpha-D-Glucose + ADP <=> alpha-D-Glucose 6-phosphate + AMP (R09085, EC 2.7.1.147). Catalysed by ADP-dependent glucokinase: ADPGK (123232982).
Step 2: alpha-D-Glucose 6-phosphate <=> D-Fructose 6-phosphate. Reaction R13199 (GPI), as in step 9 of module M00004.
Step 3: D-Fructose 6-phosphate <=> D-Fructose 1,6-bisphosphate. ATP + D-Fructose 6-phosphate <=> ADP + D-Fructose 1,6-bisphosphate (R00756, EC 2.7.1.11). Catalysed by 6-phosphofructokinase 1: PFKL (123244810), PFKP (123249362), PFKM (123249380).
Step 4: D-Fructose 1,6-bisphosphate <=> Glycerone phosphate + D-Glyceraldehyde 3-phosphate (R01068, EC 4.1.2.13). Catalysed by fructose-bisphosphate aldolase, class I: ALDOA (123230905), 123231377, 123235793, 123241969, 123246995, ALDOC (123247392), 123249159, 123252299, 123255437, 123255515, ALDOB (123256020).
Step 5: Glycerone phosphate <=> D-Glyceraldehyde 3-phosphate. D-Glyceraldehyde 3-phosphate <=> Glycerone phosphate (R01015, EC 5.3.1.1). Catalysed by triosephosphate isomerase (TIM): TPI1 (123248903).
Step 6: D-Glyceraldehyde 3-phosphate <=> 3-Phospho-D-glyceroyl phosphate. D-Glyceraldehyde 3-phosphate + Orthophosphate + NAD+ <=> 3-Phospho-D-glyceroyl phosphate + NADH + H+ (R01061, EC 1.2.1.12). Catalysed by glyceraldehyde 3-phosphate dehydrogenase (phosphorylating): 123230458, 123231403, 123234933, 123236512, 123236531, 123237303, 123237338, 123237394, 123237540, 123237696, 123239189, 123240928, 123241045, 123241328, 123242228, 123243668, 123243751, 123244646, 123244714, 123245547, 123247825, 123248608, 123249065, 123249082, GAPDH (123250540), 123250579, 123250948, 123251164, 123251223, 123252997, 123253045, 123253318, 123253864, 123254896, 123255000, 123255395, 123255953, 123256676, 123256710; glyceraldehyde-3-phosphate dehydrogenase (phosphorylating), spermatogenic: GAPDHS (123240902).
Step 7: 3-Phospho-D-glyceroyl phosphate <=> 3-Phospho-D-glycerate. ATP + 3-Phospho-D-glycerate <=> ADP + 3-Phospho-D-glyceroyl phosphate (R01512, EC 2.7.2.3). Catalysed by phosphoglycerate kinase: 123231054, 123231554, 123245350, 123245642, PGK1 (123253858).
Step 8: 3-Phospho-D-glycerate <=> 2-Phospho-D-glycerate. 2-Phospho-D-glycerate <=> 3-Phospho-D-glycerate (R01518, EC 5.4.2.11). Catalysed by 2,3-bisphosphoglycerate-dependent phosphoglycerate mutase: 123233198, PGAM1 (123238244), 123249145, 123249170, 123255086; bisphosphoglycerate/phosphoglycerate mutase: BPGM (123249258).
Step 9: 2-Phospho-D-glycerate <=> Phosphoenolpyruvate. 2-Phospho-D-glycerate <=> Phosphoenolpyruvate + H2O (R00658, EC 4.2.1.11). Catalysed by enolase 1/2/3: 123239987, ENO1 (123243081), 123243082, ENO3 (123244668), 123246969, ENO2 (123249045); enolase 4: ENO4 (123234262).
Step 10: Phosphoenolpyruvate <=> Pyruvate. ATP + Pyruvate <=> ADP + Phosphoenolpyruvate (R00200, EC 2.7.1.40). Catalysed by pyruvate kinase: 123233477, PKM (123238276), 123246406; pyruvate kinase isozymes R/L: PKLR (123247777).

[O-glycan biosynthesis, mannose type (core M3) (module M00872, complete in this genome)]
Step 1: Dolichyl phosphate D-mannose + [Protein]-L-serine <=> (Man)1 (Ser/Thr)1. Dolichyl phosphate D-mannose + [Protein]-L-serine <=> Dolichyl phosphate + G13027 (R07620, EC 2.4.1.109). Catalysed by dolichyl-phosphate-mannose-protein mannosyltransferase: POMT1 (123237218), POMT2 (123237811).
Step 2: (Man)1 (Ser/Thr)1 <=> (GlcNAc)1 (Man)1 (Ser/Thr)1. UDP-N-acetyl-D-glucosamine + G13027 <=> UDP + G13087 (R11407, EC 2.4.1.312). Catalysed by protein O-mannose beta-1,4-N-acetylglucosaminyltransferase: POMGNT2 (123248852).
Step 3: (GlcNAc)1 (Man)1 (Ser/Thr)1 <=> O-mannose core M3. G13087 + UDP-N-acetyl-D-galactosamine <=> O-mannose core M3 + UDP (R12292, EC 2.4.1.313). Catalysed by beta-1,3-N-acetylgalactosaminyltransferase 2: B3GALNT2 (123247102).
Step 4: O-mannose core M3 <=> Phospho-core M3. O-mannose core M3 + ATP <=> Phospho-core M3 + ADP (R12293, EC 2.7.1.183). Catalysed by glycoprotein-mannosyl O6-kinase: POMK (123234842).
Step 5: New starting compound: CTP + D-Ribitol 5-phosphate <=> CDP-ribitol. CTP + D-Ribitol 5-phosphate <=> Diphosphate + CDP-ribitol (R02921, EC 2.7.7.40). Catalysed by D-ribitol-5-phosphate cytidylyltransferase: CRPPA (123248875).
Step 6: CDP-ribitol + Phospho-core M3 <=> (GalNAc)1 (GlcNAc)1 (Man)1 (Rib-ol)1 (P)2 (Ser/Thr)1. Phospho-core M3 + CDP-ribitol <=> G13093 + CMP (R12294, EC 2.7.8.-). Catalysed by fukutin: FKTN (123230842).
Step 7: (GalNAc)1 (GlcNAc)1 (Man)1 (Rib-ol)1 (P)2 (Ser/Thr)1 <=> (GalNAc)1 (GlcNAc)1 (Man)1 (Rib-ol)2 (P)3 (Ser/Thr)1. G13093 + CDP-ribitol <=> G13094 + CMP (R12295, EC 2.7.8.-). Catalysed by fukutin-related protein: FKRP (123242970).
Step 8: (GalNAc)1 (GlcNAc)1 (Man)1 (Rib-ol)2 (P)3 (Ser/Thr)1 <=> (GalNAc)1 (GlcNAc)1 (Man)1 (Rib-ol)2 (Xyl)1 (P)3 (Ser/Thr)1. UDP-D-xylose + G13094 <=> UDP + G13095 (R12244, EC 2.4.2.61). Catalysed by alpha-dystroglycan beta1,4-xylosyltransferase: RXYLT1 (123248666).
Step 9: (GalNAc)1 (GlcNAc)1 (Man)1 (Rib-ol)2 (Xyl)1 (P)3 (Ser/Thr)1 <=> (GalNAc)1 (GlcA)1 (GlcNAc)1 (Man)1 (Rib-ol)2 (Xyl)1 (P)3 (Ser/Thr)1. G13095 + UDP-D-glucuronate <=> G13096 + UDP (R12296, EC 2.4.1.-). Catalysed by beta-1,4-glucuronyltransferase 1: B4GAT1 (123253897).
Step 10: (GalNAc)1 (GlcA)1 (GlcNAc)1 (Man)1 (Rib-ol)2 (Xyl)1 (P)3 (Ser/Thr)1 <=> (GalNAc)1 (GlcA)1 (GlcNAc)1 (Man)1 (Rib-ol)2 (Xyl)2 (P)3 (Ser/Thr)1. G13096 + UDP-D-xylose <=> G13097 + UDP (R12297, EC 2.4.2.-). Catalysed by glycosyltransferase-like protein LARGE: LARGE1 (123250094), LARGE2 (123251026).
Step 11: (GalNAc)1 (GlcA)1 (GlcNAc)1 (Man)1 (Rib-ol)2 (Xyl)2 (P)3 (Ser/Thr)1 <=> (GalNAc)1 (GlcA)2 (GlcNAc)1 (Man)1 (Rib-ol)2 (Xyl)2 (P)3 (Ser/Thr)1. G13097 + UDP-D-glucuronate <=> G13098 + UDP (R12298, EC 2.4.1.-). Catalysed by glycosyltransferase-like protein LARGE: LARGE1, LARGE2.

[De novo purine biosynthesis, PRPP + glutamine => IMP (module M00048, complete in this genome)]
Step 1: 5-Phospho-alpha-D-ribose 1-diphosphate + L-Glutamine <=> 5-Phosphoribosylamine. 5-Phosphoribosylamine + Diphosphate + L-Glutamate <=> L-Glutamine + 5-Phospho-alpha-D-ribose 1-diphosphate + H2O (R01072, EC 2.4.2.14). Catalysed by amidophosphoribosyltransferase: PPAT (123250978).
Step 2: 5-Phosphoribosylamine <=> 5'-Phosphoribosylglycinamide. ATP + 5-Phosphoribosylamine + Glycine <=> ADP + Orthophosphate + 5'-Phosphoribosylglycinamide (R04144, EC 6.3.4.13). Catalysed by phosphoribosylamine--glycine ligase / phosphoribosylglycinamide formyltransferase / phosphoribosylformylglycinamidine cyclo-ligase: GART (123242454).
Step 3: 5'-Phosphoribosylglycinamide <=> 5'-Phosphoribosyl-N-formylglycinamide. 10-Formyltetrahydrofolate + 5'-Phosphoribosylglycinamide <=> Tetrahydrofolate + 5'-Phosphoribosyl-N-formylglycinamide (R04325, EC 2.1.2.2). Catalysed by phosphoribosylamine--glycine ligase / phosphoribosylglycinamide formyltransferase / phosphoribosylformylglycinamidine cyclo-ligase: GART.
Step 4: 5'-Phosphoribosyl-N-formylglycinamide <=> 2-(Formamido)-N1-(5'-phosphoribosyl)acetamidine. ATP + 5'-Phosphoribosyl-N-formylglycinamide + L-Glutamine + H2O <=> ADP + Orthophosphate + 2-(Formamido)-N1-(5'-phosphoribosyl)acetamidine + L-Glutamate (R04463, EC 6.3.5.3). Catalysed by phosphoribosylformylglycinamidine synthase: PFAS (123244126).
Step 5: 2-(Formamido)-N1-(5'-phosphoribosyl)acetamidine <=> Aminoimidazole ribotide. ATP + 2-(Formamido)-N1-(5'-phosphoribosyl)acetamidine <=> ADP + Orthophosphate + Aminoimidazole ribotide (R04208, EC 6.3.3.1). Catalysed by phosphoribosylamine--glycine ligase / phosphoribosylglycinamide formyltransferase / phosphoribosylformylglycinamidine cyclo-ligase: GART.
Step 6: Aminoimidazole ribotide <=> 5-Carboxyamino-1-(5-phospho-D-ribosyl)imidazole. Reaction R07404. No gene is listed for this step.
Step 7: 5-Carboxyamino-1-(5-phospho-D-ribosyl)imidazole <=> 1-(5-Phospho-D-ribosyl)-5-amino-4-imidazolecarboxylate. Reaction R07405. No gene is listed for this step.
  Alternative to steps 6-7: Aminoimidazole ribotide <=> 1-(5-Phospho-D-ribosyl)-5-amino-4-imidazolecarboxylate. 1-(5-Phospho-D-ribosyl)-5-amino-4-imidazolecarboxylate <=> Aminoimidazole ribotide + CO2 (R04209, EC 4.1.1.21). Catalysed by phosphoribosylaminoimidazole carboxylase / phosphoribosylaminoimidazole-succinocarboxamide synthase: 123231909, 123250015, PAICS (123250979).
Step 8: 1-(5-Phospho-D-ribosyl)-5-amino-4-imidazolecarboxylate <=> 1-(5'-Phosphoribosyl)-5-amino-4-(N-succinocarboxamide)-imidazole. ATP + 1-(5-Phospho-D-ribosyl)-5-amino-4-imidazolecarboxylate + L-Aspartate <=> ADP + Orthophosphate + 1-(5'-Phosphoribosyl)-5-amino-4-(N-succinocarboxamide)-imidazole (R04591, EC 6.3.2.6). Catalysed by phosphoribosylaminoimidazole carboxylase / phosphoribosylaminoimidazole-succinocarboxamide synthase: 123231909, 123250015, PAICS.
Step 9: 1-(5'-Phosphoribosyl)-5-amino-4-(N-succinocarboxamide)-imidazole <=> 1-(5'-Phosphoribosyl)-5-amino-4-imidazolecarboxamide. 1-(5'-Phosphoribosyl)-5-amino-4-(N-succinocarboxamide)-imidazole <=> Fumarate + 1-(5'-Phosphoribosyl)-5-amino-4-imidazolecarboxamide (R04559, EC 4.3.2.2). Catalysed by adenylosuccinate lyase: ADSL (123248950).
Step 10: 1-(5'-Phosphoribosyl)-5-amino-4-imidazolecarboxamide <=> 1-(5'-Phosphoribosyl)-5-formamido-4-imidazolecarboxamide. 10-Formyltetrahydrofolate + 1-(5'-Phosphoribosyl)-5-amino-4-imidazolecarboxamide <=> Tetrahydrofolate + 1-(5'-Phosphoribosyl)-5-formamido-4-imidazolecarboxamide (R04560, EC 2.1.2.3). Catalysed by phosphoribosylaminoimidazolecarboxamide formyltransferase / IMP cyclohydrolase: ATIC (123240125), 123245945, 123249036.
Step 11: 1-(5'-Phosphoribosyl)-5-formamido-4-imidazolecarboxamide <=> IMP. IMP + H2O <=> 1-(5'-Phosphoribosyl)-5-formamido-4-imidazolecarboxamide (R01127, EC 3.5.4.10). Catalysed by phosphoribosylaminoimidazolecarboxamide formyltransferase / IMP cyclohydrolase: ATIC, 123245945, 123249036.

[Lysine degradation, lysine => saccharopine => acetoacetyl-CoA (module M00032, complete in this genome)]
Step 1: L-Lysine <=> N6-(L-1,3-Dicarboxypropyl)-L-lysine. N6-(L-1,3-Dicarboxypropyl)-L-lysine + NADP+ + H2O <=> L-Lysine + 2-Oxoglutarate + NADPH + H+ (R00716, EC 1.5.1.8). Catalysed by alpha-aminoadipic semialdehyde synthase: AASS (123250759).
Step 2: N6-(L-1,3-Dicarboxypropyl)-L-lysine <=> L-2-Aminoadipate 6-semialdehyde. N6-(L-1,3-Dicarboxypropyl)-L-lysine + NAD+ + H2O <=> L-Glutamate + L-2-Aminoadipate 6-semialdehyde + NADH + H+ (R02313, EC 1.5.1.9). Catalysed by alpha-aminoadipic semialdehyde synthase: AASS.
Step 3: L-2-Aminoadipate 6-semialdehyde <=> L-2-Aminoadipate. L-2-Aminoadipate 6-semialdehyde + NAD+ + H2O <=> L-2-Aminoadipate + NADH + H+ (R03102, EC 1.2.1.31). Catalysed by aldehyde dehydrogenase family 7 member A1: ALDH7A1 (123236124). Alternatively: L-2-Aminoadipate 6-semialdehyde + NADP+ + H2O <=> L-2-Aminoadipate + NADPH + H+ (R03103, EC 1.2.1.31). Catalysed by aldehyde dehydrogenase family 7 member A1: ALDH7A1.
Step 4: L-2-Aminoadipate <=> 2-Oxoadipate. L-2-Aminoadipate + 2-Oxoglutarate <=> 2-Oxoadipate + L-Glutamate (R01939, EC 2.6.1.39). Catalysed by kynurenine/2-aminoadipate aminotransferase: AADAT (123253018).
Step 5: 2-Oxoadipate + Enzyme N6-(lipoyl)lysine => [Dihydrolipoyllysine-residue succinyltransferase] S-glutaryldihydrolipoyllysine. 2-Oxoadipate + Enzyme N6-(lipoyl)lysine <=> [Dihydrolipoyllysine-residue succinyltransferase] S-glutaryldihydrolipoyllysine + CO2 (R01940, EC 1.2.4.-). Catalysed by 2-oxoadipate dehydrogenase E1 component: DHTKD1 (123248719). Alternatively: 2-Oxoadipate + Thiamin diphosphate <=> 4-Carboxy-1-hydroxybutyryl-ThPP + CO2 (R13166, EC 1.2.4.-). Catalysed by 2-oxoadipate dehydrogenase E1 component: DHTKD1. Then: 4-Carboxy-1-hydroxybutyryl-ThPP + Enzyme N6-(lipoyl)lysine <=> [Dihydrolipoyllysine-residue succinyltransferase] S-glutaryldihydrolipoyllysine + Thiamin diphosphate (R13167, EC 1.2.4.-). Catalysed by 2-oxoadipate dehydrogenase E1 component: DHTKD1.
Step 6: [Dihydrolipoyllysine-residue succinyltransferase] S-glutaryldihydrolipoyllysine => Glutaryl-CoA. Glutaryl-CoA + Enzyme N6-(dihydrolipoyl)lysine <=> CoA + [Dihydrolipoyllysine-residue succinyltransferase] S-glutaryldihydrolipoyllysine (R02571, EC 2.3.1.61). Catalysed by 2-oxoglutarate dehydrogenase E2 component (dihydrolipoamide succinyltransferase): DLST.
  Alternative to steps 5-6: 2-Oxoadipate <=> Glutaryl-CoA. 2-Oxoadipate + CoA + NAD+ <=> Glutaryl-CoA + CO2 + NADH + H+ (R01933, EC 1.2.1.-). Catalysed by dihydrolipoyl dehydrogenase: DLD; 2-oxoglutarate dehydrogenase E2 component (dihydrolipoamide succinyltransferase): DLST; 2-oxoadipate dehydrogenase E1 component: DHTKD1.
Step 7: New starting compound: Enzyme N6-(dihydrolipoyl)lysine <=> Enzyme N6-(lipoyl)lysine. Reaction R07618 (DLD), as in step 6 of module M00009.
Step 8: From the product of step 6: Glutaryl-CoA <=> Crotonoyl-CoA. Glutaryl-CoA + Electron-transferring flavoprotein <=> Crotonoyl-CoA + Reduced electron-transferring flavoprotein + CO2 (R02488, EC 1.3.8.6). Catalysed by glutaryl-CoA dehydrogenase: GCDH (123232088).
Step 9: Crotonoyl-CoA <=> (S)-3-Hydroxybutanoyl-CoA. Reaction R03026 (123231371, ECHS1, EHHADH, HADHA), as in step 26 of module M00087.
Step 10: (S)-3-Hydroxybutanoyl-CoA <=> Acetoacetyl-CoA. Reaction R01975 (HADH, EHHADH), as in step 27 of module M00087.

[Methionine salvage pathway (module M00034, complete in this genome)]
Step 1: L-Methionine <=> S-Adenosyl-L-methionine. Orthophosphate + Diphosphate + S-Adenosyl-L-methionine <=> ATP + L-Methionine + H2O (R00177, EC 2.5.1.6). Catalysed by S-adenosylmethionine synthetase: MAT2B (123235555), MAT2A (123236675), MAT1A (123238282).
Step 2: S-Adenosyl-L-methionine <=> S-Adenosylmethioninamine. S-Adenosyl-L-methionine + H+ <=> S-Adenosylmethioninamine + CO2 (R00178, EC 4.1.1.50). Catalysed by S-adenosylmethionine decarboxylase: AMD1 (123247724).
Step 3: S-Adenosylmethioninamine <=> 5'-Methylthioadenosine. S-Adenosylmethioninamine + Putrescine <=> 5'-Methylthioadenosine + Spermidine (R01920, EC 2.5.1.16). Catalysed by spermidine synthase: 123239437, SRM (123243092).
Step 4: 5'-Methylthioadenosine <=> 5-Methylthio-D-ribose. Reaction R01401. No gene is listed for this step.
Step 5: 5-Methylthio-D-ribose <=> S-Methyl-5-thio-D-ribose 1-phosphate. Reaction R04143. No gene is listed for this step.
  Alternative to steps 4-5: 5'-Methylthioadenosine <=> S-Methyl-5-thio-D-ribose 1-phosphate. 5'-Methylthioadenosine + Orthophosphate <=> Adenine + S-Methyl-5-thio-D-ribose 1-phosphate (R01402, EC 2.4.2.28). Catalysed by 5'-methylthioadenosine phosphorylase: MTAP (123231249); purine-nucleoside/S-methyl-5'-thioadenosine phosphorylase / adenosine deaminase: LACC1 (123242685).
Step 6: S-Methyl-5-thio-D-ribose 1-phosphate <=> S-Methyl-5-thio-D-ribulose 1-phosphate (R04420, EC 5.3.1.23). Catalysed by methylthioribose-1-phosphate isomerase: MRI1 (123242554).
Step 7: S-Methyl-5-thio-D-ribulose 1-phosphate <=> 2,3-Diketo-5-methylthiopentyl-1-phosphate. S-Methyl-5-thio-D-ribulose 1-phosphate <=> 2,3-Diketo-5-methylthiopentyl-1-phosphate + H2O (R07392, EC 4.2.1.109). Catalysed by methylthioribulose-1-phosphate dehydratase: APIP (123251231).
Step 8: 2,3-Diketo-5-methylthiopentyl-1-phosphate <=> 2-Hydroxy-3-keto-5-methylthiopentenyl-1-phosphate. Reaction R07393. No gene is listed for this step.
Step 9: 2-Hydroxy-3-keto-5-methylthiopentenyl-1-phosphate <=> 1,2-Dihydroxy-5-(methylthio)pent-1-en-3-one. Reaction R07394. No gene is listed for this step.
  Alternative to steps 8-9: 2,3-Diketo-5-methylthiopentyl-1-phosphate <=> 1,2-Dihydroxy-5-(methylthio)pent-1-en-3-one. 2,3-Diketo-5-methylthiopentyl-1-phosphate + H2O <=> 1,2-Dihydroxy-5-(methylthio)pent-1-en-3-one + Orthophosphate (R07395, EC 3.1.3.77). Catalysed by enolase-phosphatase E1: ENOPH1 (123251474).
Step 10: 1,2-Dihydroxy-5-(methylthio)pent-1-en-3-one <=> 4-Methylthio-2-oxobutanoic acid. 1,2-Dihydroxy-5-(methylthio)pent-1-en-3-one + Oxygen <=> 4-Methylthio-2-oxobutanoic acid + Formate (R07364, EC 1.13.11.54). Catalysed by 1,2-dihydroxy-3-keto-5-methylthiopentene dioxygenase: ADI1 (123234931).
Step 11: 4-Methylthio-2-oxobutanoic acid <=> L-Methionine. 4-Methylthio-2-oxobutanoic acid + L-Glutamate <=> L-Methionine + 2-Oxoglutarate (R07396, EC 2.6.1.5). Catalysed by tyrosine aminotransferase: TAT (123236734).

[Leucine degradation, leucine => acetoacetate + acetyl-CoA (module M00036, complete in this genome)]
Step 1: L-Leucine <=> 4-Methyl-2-oxopentanoate. L-Leucine + 2-Oxoglutarate <=> 4-Methyl-2-oxopentanoate + L-Glutamate (R01090, EC 2.6.1.42). Catalysed by branched-chain amino acid aminotransferase: BCAT1 (123249431), BCAT2 (123256031).
Step 2: 4-Methyl-2-oxopentanoate + Enzyme N6-(lipoyl)lysine => [Dihydrolipoyllysine-residue (2-methylpropanoyl)transferase] S-(3-methylbutanoyl)dihydrolipoyllysine. 4-Methyl-2-oxopentanoate + Thiamin diphosphate <=> 3-Methyl-1-hydroxybutyl-ThPP + CO2 (R07601, EC 1.2.4.4). Catalysed by 2-oxoisovalerate dehydrogenase E1 component subunit alpha: BCKDHA (123240874); 2-oxoisovalerate dehydrogenase E1 component subunit beta: BCKDHB (123247364). Then: 3-Methyl-1-hydroxybutyl-ThPP + Enzyme N6-(lipoyl)lysine <=> [Dihydrolipoyllysine-residue (2-methylpropanoyl)transferase] S-(3-methylbutanoyl)dihydrolipoyllysine + Thiamin diphosphate (R07602, EC 1.2.4.4). Catalysed by 2-oxoisovalerate dehydrogenase E1 component subunit alpha: BCKDHA; 2-oxoisovalerate dehydrogenase E1 component subunit beta: BCKDHB.
Step 3: [Dihydrolipoyllysine-residue (2-methylpropanoyl)transferase] S-(3-methylbutanoyl)dihydrolipoyllysine <=> 3-Methylbutanoyl-CoA + Enzyme N6-(dihydrolipoyl)lysine. 3-Methylbutanoyl-CoA + Enzyme N6-(dihydrolipoyl)lysine <=> CoA + [Dihydrolipoyllysine-residue (2-methylpropanoyl)transferase] S-(3-methylbutanoyl)dihydrolipoyllysine (R04097, EC 2.3.1.168). Catalysed by 2-oxoisovalerate dehydrogenase E2 component (dihydrolipoyl transacylase): DBT (123243957).
Step 4: Enzyme N6-(dihydrolipoyl)lysine <=> Enzyme N6-(lipoyl)lysine. Reaction R07618 (DLD), as in step 6 of module M00009.
Step 5: From the product of step 3: 3-Methylbutanoyl-CoA <=> 3-Methylcrotonyl-CoA. 3-Methylbutanoyl-CoA + FAD <=> 3-Methylcrotonyl-CoA + FADH2 (R04095, EC 1.3.8.4, 1.3.8.7). Catalysed by acyl-CoA dehydrogenase: ACADM; isovaleryl-CoA dehydrogenase: IVD (123237914).
Step 6: 3-Methylcrotonyl-CoA <=> 3-Methylglutaconyl-CoA. ATP + 3-Methylcrotonyl-CoA + HCO3- <=> ADP + Orthophosphate + 3-Methylglutaconyl-CoA (R04138, EC 6.4.1.4). Catalysed by 3-methylcrotonyl-CoA carboxylase alpha subunit: MCCC1 (123242842); 3-methylcrotonyl-CoA carboxylase beta subunit: MCCC2 (123236604), 123245754.
Step 7: 3-Methylglutaconyl-CoA <=> (S)-3-Hydroxy-3-methylglutaryl-CoA. (S)-3-Hydroxy-3-methylglutaryl-CoA <=> 3-Methylglutaconyl-CoA + H2O (R02085, EC 4.2.1.18). Catalysed by methylglutaconyl-CoA hydratase: AUH (123236084).
Step 8: (S)-3-Hydroxy-3-methylglutaryl-CoA <=> Acetoacetate. (S)-3-Hydroxy-3-methylglutaryl-CoA <=> Acetyl-CoA + Acetoacetate (R01360, EC 4.1.3.4). Catalysed by hydroxymethylglutaryl-CoA lyase: HMGCL (123240366), HMGCLL1 (123244886).

[GPI-anchor biosynthesis, core oligosaccharide (module M00065, complete in this genome)]
Step 1: 1-Phosphatidyl-D-myo-inositol <=> (GlcNAc)1 (Ino-P)1. UDP-N-acetyl-D-glucosamine + 1-Phosphatidyl-D-myo-inositol <=> UDP + G00143 (R05916, EC 2.4.1.198). Catalysed by phosphatidylinositol N-acetylglucosaminyltransferase subunit A: PIGA (123239674); phosphatidylinositol N-acetylglucosaminyltransferase subunit H: PIGH (123235788); phosphatidylinositol N-acetylglucosaminyltransferase subunit C: PIGC (123231590); phosphatidylinositol N-acetylglucosaminyltransferase subunit Q: PIGQ (123230942); phosphatidylinositol N-acetylglucosaminyltransferase subunit P: PIGP (123239629); dolichol phosphate-mannose biosynthesis regulatory protein: DPM2 (123235244); phosphatidylinositol N-acetylglucosaminyltransferase subunit Y: 123247320, PIGY (123251252).
Step 2: (GlcNAc)1 (Ino-P)1 <=> (GlcN)1 (Ino-P)1. G00143 + H2O <=> G00144 + Acetate (R05917, EC 3.5.1.89). Catalysed by N-acetylglucosaminylphosphatidylinositol deacetylase: PIGL (123244500).
Step 3: (GlcN)1 (Ino-P)1 <=> (GlcN)1 (Ino(acyl)-P)1. G00144 + Palmitoyl-CoA <=> G00145 + CoA (R05918, EC 2.3.-.-). Catalysed by glucosaminylphosphatidylinositol acyltransferase: PIGW (123245409).
Step 4: (GlcN)1 (Ino(acyl)-P)1 <=> (GlcN)1 (Ino(acyl)-P)1 (Man)1. Dolichyl phosphate D-mannose + G00145 <=> Dolichyl phosphate + G00146 (R05919, EC 2.4.1.-). Catalysed by GPI mannosyltransferase 1 subunit M: PIGM (123245111); GPI mannosyltransferase 1 subunit X: PIGX (123239435).
Step 5: (GlcN)1 (Ino(acyl)-P)1 (Man)1 <=> (GlcN)1 (Ino(acyl)-P)1 (Man)2. G00146 + Dolichyl phosphate D-mannose <=> G13128 + Dolichyl phosphate (R12350, EC 2.4.1.-). Catalysed by GPI mannosyltransferase 2: PIGV (123243177).
Step 6: (GlcN)1 (Ino(acyl)-P)1 (Man)2 <=> (GlcN)1 (Ino(acyl)-P)1 (Man)2 (EtN)1 (P)1. G13128 + Phosphatidylethanolamine <=> G00148 + 1,2-Diacyl-sn-glycerol (R12351, EC 2.7.-.-). Catalysed by GPI ethanolamine phosphate transferase 1: PIGN (123252977).
Step 7: (GlcN)1 (Ino(acyl)-P)1 (Man)2 (EtN)1 (P)1 <=> (GlcN)1 (Ino(acyl)-P)1 (Man)3 (EtN)1 (P)1. Dolichyl phosphate D-mannose + G00148 <=> Dolichyl phosphate + G00149 (R05922, EC 2.4.1.-). Catalysed by GPI mannosyltransferase 3: PIGB (123238011).
